One subsystem of Achromobacter xylosoxidans GCA_001566985.1 (cristalzucsd/Achromobacter_xylosoxidans), a genome-scale metabolic model of Achromobacter xylosoxidans: 9 reactions and 13 genes.
The model file names no subsystems; reactions are grouped by the subsystem or pathway that their identifiers have in BiGG, VMH, KEGG or MetaCyc, so a group may be only a fragment of its pathway.

1. Acetyl-CoA synthetase, EC 6.2.1.1
   Acetate + ATP + CoA -> Acetyl-CoA + Diphosphate + AMP  (cytoplasm)
   Genes: G_KXJ65195__46__1 [KXJ65195.1] or G_KXJ67348__46__1 [KXJ67348.1] or G_KXJ67412__46__1 [KXJ67412.1] or G_KXJ62843__46__1 [KXJ62843.1]

2. Acetaldehyde dehydrogenase (acetylating), EC 1.2.1.10
   NAD+ + CoA + Acetaldehyde <-> H+ + Acetyl-CoA + NADH  (cytoplasm)
   Genes: G_KXJ66410__46__1 [KXJ66410.1]

3. Phosphotransacetylase, EC 2.3.1.8
   Acetyl-CoA + Phosphate <-> Acetyl phosphate + CoA  (cytoplasm)
   Genes: G_KXJ67369__46__1 [KXJ67369.1] or G_KXJ65851__46__1 [KXJ65851.1] or G_KXJ67297__46__1 [KXJ67297.1] or G_KXJ67369__46__1 [KXJ67369.1] or G_KXJ65851__46__1 [KXJ65851.1] or G_KXJ67297__46__1 [KXJ67297.1]

4. Acetate kinase, EC 2.7.2.15, 2.7.2.1
   Acetate + ATP <-> Acetyl phosphate + ADP  (cytoplasm)
   Genes: G_KXJ67304__46__1 [KXJ67304.1] or G_KXJ67304__46__1 [KXJ67304.1]

5. Pyruvate synthase
   2 Flavodoxin semi oxidized + Pyruvate + CoA <-> 2 Flavodoxin reduced + H+ + Acetyl-CoA + CO2  (cytoplasm)

6. Alcohol dehydrogenase (ethanol), EC 1.1.1.71, 1.1.1.1
   NAD+ + Ethanol <-> H+ + NADH + Acetaldehyde  (cytoplasm)
   Genes: G_KXJ66410__46__1 [KXJ66410.1] or G_KXJ63245__46__1 [KXJ63245.1] or G_KXJ63989__46__1 [KXJ63989.1]

7. D-lactate dehydrogenase, EC 1.1.1.28
   NAD+ + D-Lactate <-> H+ + Pyruvate + NADH  (cytoplasm)
   Genes: G_KXJ65460__46__1 [KXJ65460.1]

8. Pyruvate formate lyase, EC 2.3.1.54
   Pyruvate + CoA -> Acetyl-CoA + Formate  (cytoplasm)

9. Formate-hydrogen lyase
   H+ + Formate -> Hydrogen + CO2  (cytoplasm)
   Genes: G_KXJ65091__46__1 [KXJ65091.1] Closed in the default model.

Genes: G_KXJ66410__46__1, G_KXJ65195__46__1, G_KXJ67348__46__1, G_KXJ67412__46__1, G_KXJ62843__46__1, G_KXJ67369__46__1, G_KXJ65851__46__1, G_KXJ67297__46__1, G_KXJ67304__46__1, G_KXJ63245__46__1, G_KXJ63989__46__1, G_KXJ65091__46__1, G_KXJ65460__46__1

Subsystem: Pyruvate metabolism